Terpenoid backbone biosynthesis in Synechococcus sp. CC9902
Subsystem of KBase model GCF_000012505.1, a genome-scale metabolic model of Synechococcus sp. CC9902. It holds 12 reactions and 7 genes.
The model file names no subsystems; reactions are grouped by the subsystem or pathway that their identifiers have in BiGG, VMH, KEGG or MetaCyc, so a group may be only a fragment of its pathway.

1. dimethyallyl diphosphate:NADP+ oxidoreductase, EC 1.17.1.2
   NADPH + H+ + 1-Hydroxy-2-methyl-2-butenyl 4-diphosphate → H2O + NADP + DMAPP  (cytosol)
   Genes: SYNCC9902_RS01325

2. Dimethylallyl-diphosphate:isopentenyl-diphosphate, EC 2.5.1.1
   Isopentenyldiphosphate + DMAPP → PPi + H+ + Geranyldiphosphate  (cytosol)
   Genes: SYNCC9902_RS03730

3. Geranyl-diphosphate:isopentenyl-diphosphate geranyltrans-transferase, EC 2.5.1.10
   Isopentenyldiphosphate + Geranyldiphosphate → PPi + H+ + Farnesyldiphosphate  (cytosol)
   Genes: SYNCC9902_RS06625 or SYNCC9902_RS03730

4. trans,trans-Farnesyl-diphosphate:isopentenyl-diphosphate farnesyltranstransferase, EC 2.5.1.29
   Isopentenyldiphosphate + Farnesyldiphosphate → PPi + H+ + Geranylgeranyl diphosphate  (cytosol)
   Genes: SYNCC9902_RS06625

5. Undecaprenyl diphosphate synthase, EC 2.5.1.31
   8 Isopentenyldiphosphate + Farnesyldiphosphate ⇌ 8 PPi + 8 H+ + Bactoprenyl diphosphate  (cytosol)
   Genes: SYNCC9902_RS06990

6. 1-Deoxy-D-xylulose-5-phosphate isomeroreductase, EC 1.1.1.267
   NADP + 2-C-methyl-D-erythritol4-phosphate ⇌ NADPH + H+ + 1-deoxy-D-xylulose5-phosphate  (cytosol)
   Genes: SYNCC9902_RS03480

7. 1-hydroxy-2-methyl-2-(E)-butenyl 4-diphosphate reductase (dmpp), EC 1.17.1.2
   NADH + H+ + 1-Hydroxy-2-methyl-2-butenyl 4-diphosphate → H2O + NAD + DMAPP  (cytosol)
   Genes: SYNCC9902_RS01325

8. isopentenyl-diphosphate:NAD+ oxidoreductase, EC 1.17.1.2
   NADH + H+ + 1-Hydroxy-2-methyl-2-butenyl 4-diphosphate → H2O + NAD + Isopentenyldiphosphate  (cytosol)
   Genes: SYNCC9902_RS01325

9. CTP: 2-C-Methyl-D-erythritol 4-phosphate cytidylyltransferase, EC 2.7.7.60
   CTP + 2-C-methyl-D-erythritol4-phosphate ⇌ PPi + 4--cytidine5-diphospho-2-C-methyl-D-erythritol  (cytosol)
   Genes: SYNCC9902_RS08800

10. ATP:4-(Cytidine 5'-diphospho)-2-C-methyl-D-erythritol 2-phosphotransferase, EC 2.7.1.148
   ATP + 4--cytidine5-diphospho-2-C-methyl-D-erythritol ⇌ ADP + H+ + 2-phospho-4--cytidine5-diphospho-2-C-methyl-D-erythritol  (cytosol)
   Genes: SYNCC9902_RS06425

11. 2-Phospho-4-(cytidine 5'-diphospho)-2-C-methyl-D-erythritol CMP-lyase (cyclizing), EC 4.6.1.12
   2-phospho-4--cytidine5-diphospho-2-C-methyl-D-erythritol → CMP + 2-C-methyl-D-erythritol2-4-cyclodiphosphate  (cytosol)

12. isopentenyl-diphosphate:NAD(P)+ oxidoreductase, EC 1.17.1.2
   NADPH + H+ + 1-Hydroxy-2-methyl-2-butenyl 4-diphosphate → H2O + NADP + Isopentenyldiphosphate  (cytosol)
   Genes: SYNCC9902_RS01325